A KEGG organism pathway
Organism: Streptomyces sp. HP-A2021 (Prokaryotes > Bacteria > Actinomycetota > Streptomyces)
Projected from a reference pathway through KEGG orthologs, so not all of it need apply to this organism.
Only part of this genome's gene assignments is listed here.

Reactions:
* Chloroacetaldehyde => Chloroacetic acid. Chloroacetaldehyde + NAD+ + H2O <=> Chloroacetic acid + NADH + H+ (R05286, EC 1.2.1.3). Catalysed by aldehyde dehydrogenase (NAD+): MQE23_31275, MQE23_34975.
* trans-3-Chloroallyl aldehyde => trans-3-Chloroacrylic acid. trans-3-Chloroallyl aldehyde + H2O <=> trans-3-Chloroacrylic acid + 2 H+ (R05237, EC 1.2.1.3). Catalysed by aldehyde dehydrogenase (NAD+): MQE23_31275, MQE23_34975.
* cis-3-Chloroallyl aldehyde => cis-3-Chloroacrylic acid. cis-3-Chloroallyl aldehyde + H2O <=> cis-3-Chloroacrylic acid + 2 H+ (R05238, EC 1.2.1.3). Catalysed by aldehyde dehydrogenase (NAD+): MQE23_31275, MQE23_34975.

This pathway is Chloroalkane and chloroalkene degradation - Streptomyces sp. HP-A2021.
KEGG pathway sthp00625
Class: Metabolism > Xenobiotics biodegradation and metabolism
